# 2-Oxocarboxylic acid metabolism - Sphingomonas radiodurans
KEGG pathway srad01210
Organism: Sphingomonas radiodurans (Prokaryotes > Bacteria > Alphaproteobacteria > Sphingomonas)
Projected from a reference pathway through KEGG orthologs, so not all of it need apply to this organism.
Class: Pathway map

[Valine/isoleucine biosynthesis, pyruvate => valine / 2-oxobutanoate => isoleucine (module M00019, complete in this genome)]
1. Pyruvate => (S)-2-Acetolactate. (S)-2-Acetolactate + CO2 <=> 2 Pyruvate (R00226, EC 2.2.1.6). Catalysed by acetolactate synthase I/II/III large subunit: LLW23_10230, LLW23_17090; acetolactate synthase I/III small subunit: ilvN (LLW23_17085).
2. (S)-2-Acetolactate <=> 3-Hydroxy-3-methyl-2-oxobutanoic acid (R05071, EC 1.1.1.86). Catalysed by ketol-acid reductoisomerase: ilvC (LLW23_17080).
3. 3-Hydroxy-3-methyl-2-oxobutanoic acid => (R)-2,3-Dihydroxy-3-methylbutanoate. (R)-2,3-Dihydroxy-3-methylbutanoate + NADP+ <=> 3-Hydroxy-3-methyl-2-oxobutanoic acid + NADPH + H+ (R04440, EC 1.1.1.86). Catalysed by ketol-acid reductoisomerase: ilvC.
* Alternative to steps 2-3: (S)-2-Acetolactate => (R)-2,3-Dihydroxy-3-methylbutanoate. (R)-2,3-Dihydroxy-3-methylbutanoate + NADP+ <=> (S)-2-Acetolactate + NADPH + H+ (R04439, EC 1.1.1.86). Catalysed by ketol-acid reductoisomerase: ilvC.
4. (R)-2,3-Dihydroxy-3-methylbutanoate => 3-Methyl-2-oxobutanoic acid. (R)-2,3-Dihydroxy-3-methylbutanoate <=> 3-Methyl-2-oxobutanoic acid + H2O (R04441, EC 4.2.1.9). Catalysed by dihydroxy-acid dehydratase: ilvD (LLW23_16660).
5. 3-Methyl-2-oxobutanoic acid <=> L-Valine. L-Valine + 2-Oxoglutarate <=> 3-Methyl-2-oxobutanoic acid + L-Glutamate (R01214, EC 2.6.1.42). Catalysed by branched-chain amino acid aminotransferase: LLW23_02410, LLW23_16965.
6. New starting compound: 2-Oxobutanoate => (S)-2-Aceto-2-hydroxybutanoate. Pyruvate + 2-Oxobutanoate <=> (S)-2-Aceto-2-hydroxybutanoate + CO2 (R08648, EC 2.2.1.6). Catalysed by acetolactate synthase I/II/III large subunit: LLW23_10230, LLW23_17090; acetolactate synthase I/III small subunit: ilvN.
7. (S)-2-Aceto-2-hydroxybutanoate <=> (R)-3-Hydroxy-3-methyl-2-oxopentanoate (R05069, EC 1.1.1.86). Catalysed by ketol-acid reductoisomerase: ilvC.
8. (R)-3-Hydroxy-3-methyl-2-oxopentanoate => (R)-2,3-Dihydroxy-3-methylpentanoate. (R)-2,3-Dihydroxy-3-methylpentanoate + NADP+ <=> (R)-3-Hydroxy-3-methyl-2-oxopentanoate + NADPH + H+ (R05068, EC 1.1.1.86). Catalysed by ketol-acid reductoisomerase: ilvC.
9. (R)-2,3-Dihydroxy-3-methylpentanoate => (S)-3-Methyl-2-oxopentanoic acid. (R)-2,3-Dihydroxy-3-methylpentanoate <=> (S)-3-Methyl-2-oxopentanoic acid + H2O (R05070, EC 4.2.1.9). Catalysed by dihydroxy-acid dehydratase: ilvD.
10. (S)-3-Methyl-2-oxopentanoic acid <=> L-Isoleucine. L-Isoleucine + 2-Oxoglutarate <=> (S)-3-Methyl-2-oxopentanoic acid + L-Glutamate (R02199, EC 2.6.1.42). Catalysed by branched-chain amino acid aminotransferase: LLW23_02410, LLW23_16965.

[Citrate cycle, first carbon oxidation, oxaloacetate => 2-oxoglutarate (module M00010, complete in this genome)]
1. Oxaloacetate + Acetyl-CoA => Citrate. Citrate + CoA <=> Acetyl-CoA + H2O + Oxaloacetate (R00351, EC 2.3.3.1). Catalysed by citrate synthase: LLW23_15610.
2. Citrate => Isocitrate. Citrate <=> cis-Aconitate + H2O (R01325, EC 4.2.1.3). Catalysed by aconitate hydratase: acnA (LLW23_03910). Then: Isocitrate <=> cis-Aconitate + H2O (R01900, EC 4.2.1.3). Catalysed by aconitate hydratase: acnA. Alternatively: Citrate <=> Isocitrate (R01324, EC 4.2.1.3). Catalysed by aconitate hydratase: acnA.
3. Isocitrate => 2-Oxoglutarate. Isocitrate + NADP+ <=> Oxalosuccinate + NADPH + H+ (R01899, EC 1.1.1.42). Catalysed by isocitrate dehydrogenase: LLW23_00245. Then: Oxalosuccinate <=> 2-Oxoglutarate + CO2 (R00268, EC 1.1.1.42). Catalysed by isocitrate dehydrogenase: LLW23_00245. Alternatively: Isocitrate + NADP+ <=> 2-Oxoglutarate + CO2 + NADPH + H+ (R00267, EC 1.1.1.42). Catalysed by isocitrate dehydrogenase: LLW23_00245.

[Ornithine biosynthesis, glutamate => ornithine (module M00028, complete in this genome)]
1. L-Glutamate => N-Acetyl-L-glutamate. Acetyl-CoA + L-Glutamate <=> CoA + N-Acetyl-L-glutamate (R00259, EC 2.3.1.1). Catalysed by glutamate N-acetyltransferase / amino-acid N-acetyltransferase: argJ (LLW23_00300).
2. N-Acetyl-L-glutamate => N-Acetyl-L-glutamate 5-phosphate. ATP + N-Acetyl-L-glutamate <=> ADP + N-Acetyl-L-glutamate 5-phosphate (R02649, EC 2.7.2.8). Catalysed by acetylglutamate kinase: argB (LLW23_09885).
3. N-Acetyl-L-glutamate 5-phosphate => N-Acetyl-L-glutamate 5-semialdehyde. N-Acetyl-L-glutamate 5-semialdehyde + Orthophosphate + NADP+ <=> N-Acetyl-L-glutamate 5-phosphate + NADPH + H+ (R03443, EC 1.2.1.38). Catalysed by N-acetyl-gamma-glutamyl-phosphate reductase: argC (LLW23_16735).
4. N-Acetyl-L-glutamate 5-semialdehyde => N-Acetylornithine. N-Acetylornithine + 2-Oxoglutarate <=> N-Acetyl-L-glutamate 5-semialdehyde + L-Glutamate (R02283, EC 2.6.1.11). Catalysed by acetylornithine/N-succinyldiaminopimelate aminotransferase: LLW23_01115.
5. N-Acetylornithine => L-Ornithine. N-Acetylornithine + L-Glutamate <=> L-Ornithine + N-Acetyl-L-glutamate (R02282, EC 2.3.1.35). Catalysed by glutamate N-acetyltransferase / amino-acid N-acetyltransferase: argJ.

[Leucine biosynthesis, 2-oxoisovalerate => 2-oxoisocaproate (module M00432, complete in this genome)]
1. 3-Methyl-2-oxobutanoic acid + Acetyl-CoA => alpha-Isopropylmalate. alpha-Isopropylmalate + CoA <=> Acetyl-CoA + 3-Methyl-2-oxobutanoic acid + H2O (R01213, EC 2.3.3.13). Catalysed by 2-isopropylmalate synthase: leuA (LLW23_17060).
2. alpha-Isopropylmalate => (2R,3S)-3-Isopropylmalate. alpha-Isopropylmalate <=> 2-Isopropylmaleate + H2O (R03968, EC 4.2.1.33). Catalysed by 3-isopropylmalate/(R)-2-methylmalate dehydratase large subunit: LLW23_08015, leuC (LLW23_11230); 3-isopropylmalate/(R)-2-methylmalate dehydratase small subunit: leuD (LLW23_08020), leuD (LLW23_11235). Then: (2R,3S)-3-Isopropylmalate <=> 2-Isopropylmaleate + H2O (R04001, EC 4.2.1.33). Catalysed by 3-isopropylmalate/(R)-2-methylmalate dehydratase large subunit: LLW23_08015, leuC; 3-isopropylmalate/(R)-2-methylmalate dehydratase small subunit: leuD.
3. (2R,3S)-3-Isopropylmalate => 4-Methyl-2-oxopentanoate. (2R,3S)-3-Isopropylmalate + NAD+ <=> (2S)-2-Isopropyl-3-oxosuccinate + NADH + H+ (R04426, EC 1.1.1.85). Catalysed by 3-isopropylmalate dehydrogenase: leuB (LLW23_05085). Then: 4-Methyl-2-oxopentanoate + CO2 <=> (2S)-2-Isopropyl-3-oxosuccinate (R01652). Non-enzymatic.

[Isoleucine biosynthesis, pyruvate => 2-oxobutanoate (module M00535, partly present)]
1. Pyruvate => (R)-2-Methylmalate. Reaction R07399. No gene is listed for this step.
2. (R)-2-Methylmalate => 2-Methylmaleate. (R)-2-Methylmalate <=> 2-Methylmaleate + H2O (R03896, EC 4.2.1.35). Catalysed by 3-isopropylmalate/(R)-2-methylmalate dehydratase large subunit: LLW23_08015, leuC; 3-isopropylmalate/(R)-2-methylmalate dehydratase small subunit: leuD.
3. 2-Methylmaleate => D-erythro-3-Methylmalate. 2-Methylmaleate + H2O <=> D-erythro-3-Methylmalate (R03898, EC 4.2.1.35). Catalysed by 3-isopropylmalate/(R)-2-methylmalate dehydratase large subunit: LLW23_08015, leuC; 3-isopropylmalate/(R)-2-methylmalate dehydratase small subunit: leuD.
4. D-erythro-3-Methylmalate => 2-Oxobutanoate. 2-Oxobutanoate + CO2 + NADH + H+ <=> D-erythro-3-Methylmalate + NAD+ (R00994, EC 1.1.1.85). Catalysed by 3-isopropylmalate dehydrogenase: leuB.

[Further reactions]
* L-Aspartate => 4-Phospho-L-aspartate. ATP + L-Aspartate <=> ADP + 4-Phospho-L-aspartate (R00480, EC 2.7.2.4). Catalysed by aspartate kinase: LLW23_13290.
* 4-Phospho-L-aspartate => L-Aspartate 4-semialdehyde. L-Aspartate 4-semialdehyde + Orthophosphate + NADP+ <=> 4-Phospho-L-aspartate + NADPH + H+ (R02291, EC 1.2.1.11). Catalysed by aspartate-semialdehyde dehydrogenase: LLW23_14425.
* Links 2-Oxoglutarate + L-Phenylalanine and L-Glutamate + Phenylpyruvate. L-Phenylalanine + 2-Oxoglutarate <=> Phenylpyruvate + L-Glutamate (R00694, EC 2.6.1.1). Catalysed by aspartate aminotransferase: LLW23_10135.
* Links 2-Oxoglutarate + L-Tyrosine and L-Glutamate + 3-(4-Hydroxyphenyl)pyruvate. L-Tyrosine + 2-Oxoglutarate <=> 3-(4-Hydroxyphenyl)pyruvate + L-Glutamate (R00734, EC 2.6.1.1). Catalysed by aspartate aminotransferase: LLW23_10135.
* 2-Oxoglutarate => Succinyl-CoA. 2-Oxoglutarate + CoA + NAD+ <=> Succinyl-CoA + CO2 + NADH + H+ (R08549, EC 1.2.1.105). Catalysed by 2-oxoglutarate dehydrogenase E1 component: LLW23_15010; dihydrolipoyl dehydrogenase: lpdA (LLW23_11260), lpdA (LLW23_16960); 2-oxoglutarate dehydrogenase E2 component (dihydrolipoamide succinyltransferase): odhB (LLW23_15005).
* 2-Oxoadipate => Glutaryl-CoA. 2-Oxoadipate + CoA + NAD+ <=> Glutaryl-CoA + CO2 + NADH + H+ (R01933, EC 1.2.1.-). Catalysed by dihydrolipoyl dehydrogenase: lpdA; 2-oxoglutarate dehydrogenase E2 component (dihydrolipoamide succinyltransferase): odhB.
* Pyruvate => Acetyl-CoA. Pyruvate + CoA + NAD+ <=> Acetyl-CoA + CO2 + NADH + H+ (R00209, EC 1.2.1.104). Catalysed by pyruvate dehydrogenase E1 component subunit alpha: pdhA (LLW23_14575); pyruvate dehydrogenase E1 component subunit beta: LLW23_14580; dihydrolipoyl dehydrogenase: lpdA; pyruvate dehydrogenase E2 component (dihydrolipoyllysine-residue acetyltransferase): LLW23_06700, LLW23_16950.
* 3-Methyl-2-oxobutanoic acid => 2-Methylpropanoyl-CoA. 3-Methyl-2-oxobutanoic acid + CoA + NAD+ <=> 2-Methylpropanoyl-CoA + CO2 + NADH + H+ (R01210, EC 1.2.1.25). Catalysed by 2-oxoisovalerate dehydrogenase E1 component subunit alpha: LLW23_07705; 2-oxoisovalerate dehydrogenase E1 component subunit beta: LLW23_07700; dihydrolipoyl dehydrogenase: lpdA; 2-oxoisovalerate dehydrogenase E2 component (dihydrolipoyl transacylase): LLW23_07695.
* 2-Oxobutanoate <=> (S)-2-Aminobutanoate. (S)-2-Aminobutanoate + 2-Oxoglutarate <=> 2-Oxobutanoate + L-Glutamate (R10991, EC 2.6.1.42). Catalysed by branched-chain amino acid aminotransferase: LLW23_02410, LLW23_16965.
* (S)-3-Methyl-2-oxopentanoic acid => (S)-2-Methylbutanoyl-CoA. (S)-3-Methyl-2-oxopentanoic acid + CoA + NAD+ <=> (S)-2-Methylbutanoyl-CoA + CO2 + NADH + H+ (R03171, EC 1.2.1.25). Catalysed by 2-oxoisovalerate dehydrogenase E1 component subunit alpha: LLW23_07705; 2-oxoisovalerate dehydrogenase E1 component subunit beta: LLW23_07700; dihydrolipoyl dehydrogenase: lpdA; 2-oxoisovalerate dehydrogenase E2 component (dihydrolipoyl transacylase): LLW23_07695.
* Oxaloacetate <=> L-Aspartate. L-Aspartate + 2-Oxoglutarate <=> Oxaloacetate + L-Glutamate (R00355, EC 2.6.1.1). Catalysed by aspartate aminotransferase: LLW23_10135.
* alpha-Isopropylmalate => (2R,3S)-3-Isopropylmalate. (2R,3S)-3-Isopropylmalate <=> alpha-Isopropylmalate (R10170, EC 4.2.1.33). Catalysed by 3-isopropylmalate/(R)-2-methylmalate dehydratase large subunit: LLW23_08015, leuC; 3-isopropylmalate/(R)-2-methylmalate dehydratase small subunit: leuD.
* (2R,3S)-3-Isopropylmalate => 4-Methyl-2-oxopentanoate. (2R,3S)-3-Isopropylmalate + NAD+ <=> 4-Methyl-2-oxopentanoate + CO2 + NADH + H+ (R10052, EC 1.1.1.85). Catalysed by 3-isopropylmalate dehydrogenase: leuB.
* 4-Methyl-2-oxopentanoate <=> L-Leucine. L-Leucine + 2-Oxoglutarate <=> 4-Methyl-2-oxopentanoate + L-Glutamate (R01090, EC 2.6.1.42). Catalysed by branched-chain amino acid aminotransferase: LLW23_02410, LLW23_16965.
* 4-Methyl-2-oxopentanoate => 3-Methylbutanoyl-CoA. 4-Methyl-2-oxopentanoate + CoA + NAD+ <=> 3-Methylbutanoyl-CoA + CO2 + NADH + H+ (R01651, EC 1.2.1.25). Catalysed by 2-oxoisovalerate dehydrogenase E1 component subunit alpha: LLW23_07705; 2-oxoisovalerate dehydrogenase E1 component subunit beta: LLW23_07700; dihydrolipoyl dehydrogenase: lpdA; 2-oxoisovalerate dehydrogenase E2 component (dihydrolipoyl transacylase): LLW23_07695.
* 2-(2'-Methylthio)ethylmalic acid <=> 3-(2'-Methylthio)ethylmalic acid (R08620, EC 4.2.1.170). Catalysed by 3-isopropylmalate/(R)-2-methylmalate dehydratase large subunit: LLW23_08015, leuC.
* Links 2-Oxo-5-methylthiopentanoic acid and Homomethionine. 2-Oxo-5-methylthiopentanoic acid + L-Amino acid <=> Homomethionine + 2-Oxo acid (R08622, EC 2.6.1.-). Catalysed by branched-chain amino acid aminotransferase: LLW23_02410, LLW23_16965.
* 2-(3'-Methylthio)propylmalic acid <=> 3-(3'-Methylthio)propylmalic acid (R08624, EC 4.2.1.170). Catalysed by 3-isopropylmalate/(R)-2-methylmalate dehydratase large subunit: LLW23_08015, leuC.
* Links 2-Oxo-6-methylthiohexanoic acid and Dihomomethionine. 2-Oxo-6-methylthiohexanoic acid + L-Amino acid <=> Dihomomethionine + 2-Oxo acid (R08626, EC 2.6.1.-). Catalysed by branched-chain amino acid aminotransferase: LLW23_02410, LLW23_16965.
* 2-(4'-Methylthio)butylmalic acid <=> 3-(4'-Methylthio)butylmalic acid (R08628, EC 4.2.1.170). Catalysed by 3-isopropylmalate/(R)-2-methylmalate dehydratase large subunit: LLW23_08015, leuC.
* 2-(5'-Methylthio)pentylmalic acid <=> 3-(5'-Methylthio)pentylmalic acid (R08634, EC 4.2.1.170). Catalysed by 3-isopropylmalate/(R)-2-methylmalate dehydratase large subunit: LLW23_08015, leuC.
* 2-(6'-Methylthio)hexylmalic acid <=> 3-(6'-Methylthio)hexylmalic acid (R08641, EC 4.2.1.170). Catalysed by 3-isopropylmalate/(R)-2-methylmalate dehydratase large subunit: LLW23_08015, leuC.
* 2-(7'-Methylthio)heptylmalic acid <=> 3-(7'-Methylthio)heptylmalic acid (R08645, EC 4.2.1.170). Catalysed by 3-isopropylmalate/(R)-2-methylmalate dehydratase large subunit: LLW23_08015, leuC.

[Modules complete in this genome]
* Valine/isoleucine biosynthesis, pyruvate => valine / 2-oxobutanoate => isoleucine (M00019)
* Ornithine biosynthesis, glutamate => ornithine (M00028)
* Citrate cycle, first carbon oxidation, oxaloacetate => 2-oxoglutarate (M00010)
* Citrate cycle, second carbon oxidation, 2-oxoglutarate => oxaloacetate (M00011)
* Leucine biosynthesis, 2-oxoisovalerate => 2-oxoisocaproate (M00432)
* Pyruvate oxidation, pyruvate => acetyl-CoA (M00307)
